# Fructose and mannose metabolism - Chlamydia trachomatis L2b/CV204
KEGG pathway ctrv00051
Organism: Chlamydia trachomatis L2b/CV204 (Prokaryotes > Bacteria > Chlamydiota > Chlamydia)
Projected from a reference pathway through KEGG orthologs, so not all of it need apply to this organism.
Class: Metabolism > Carbohydrate metabolism

## Reactions
* D-Mannose 6-phosphate <=> D-Mannose 1-phosphate (R01818, EC 5.4.2.8). Catalysed by phosphomannomutase: L2BCV204_00300.
* D-Fructose 6-phosphate => D-Fructose 1,6-bisphosphate. ATP + D-Fructose 6-phosphate <=> ADP + D-Fructose 1,6-bisphosphate (R00756, EC 2.7.1.11). Catalysed by 6-phosphofructokinase 1: L2BCV204_00206.
* D-Fructose 6-phosphate <=> D-Fructose 1,6-bisphosphate. Diphosphate + D-Fructose 6-phosphate <=> Orthophosphate + D-Fructose 1,6-bisphosphate (R00764, EC 2.7.1.90). Catalysed by diphosphate-dependent phosphofructokinase: L2BCV204_00208.
* D-Fructose 1,6-bisphosphate <=> D-Glyceraldehyde 3-phosphate. D-Fructose 1,6-bisphosphate <=> Glycerone phosphate + D-Glyceraldehyde 3-phosphate (R01068, EC 4.1.2.13). Catalysed by fructose-bisphosphate aldolase, class I: L2BCV204_00218.
* D-Glyceraldehyde 3-phosphate <=> Glycerone phosphate (R01015, EC 5.3.1.1). Catalysed by triosephosphate isomerase (TIM): L2BCV204_00337.
* D-Fructose 1-phosphate <=> Glycerone phosphate + D-Glyceraldehyde (R02568, EC 4.1.2.13). Catalysed by fructose-bisphosphate aldolase, class I: L2BCV204_00218.
